MAG1 (Sahak212/metabolic_models), a genome-scale metabolic model of an organism or community that the file does not name: subsystems with one or two reactions (part 2 of 4)

PWY4
- H2O + L-Arginine -> NH3 + Citrulline in the cytosol. L-Arginine iminohydrolase (EC 3.5.3.6), no gene assigned.

arginine dependent acid resistance
- H+ + L-Arginine -> CO2 + Agmatine in the cytosol. L-arginine carboxy-lyase (agmatine-forming) (EC 4.1.1.19), encoded by gnl_Prokka_MAG1_2_400208_399672.

L-arginine degradation III (arginine decarboxylase/agmatinase pathway)
- H+ + L-Arginine -> CO2 + Agmatine in the cytosol. L-arginine carboxy-lyase (agmatine-forming) (EC 4.1.1.19), encoded by gnl_Prokka_MAG1_2_400208_399672.

putrescine biosynthesis I
- H+ + L-Arginine -> CO2 + Agmatine in the cytosol. L-arginine carboxy-lyase (agmatine-forming) (EC 4.1.1.19), encoded by gnl_Prokka_MAG1_2_400208_399672.

spermidine biosynthesis III
- H+ + L-Arginine -> CO2 + Agmatine in the cytosol. L-arginine carboxy-lyase (agmatine-forming) (EC 4.1.1.19), encoded by gnl_Prokka_MAG1_2_400208_399672.

L-cysteine biosynthesis I
- Acetyl-CoA + L-Serine -> CoA + O-Acetyl-L-serine in the cytosol. acetyl-CoA:L-serine O-acetyltransferase (EC 2.3.1.30), encoded by gnl_Prokka_MAG1_2_119807_120397.

D-cycloserine biosynthesis
- Acetyl-CoA + L-Serine -> CoA + O-Acetyl-L-serine in the cytosol. acetyl-CoA:L-serine O-acetyltransferase (EC 2.3.1.30), encoded by gnl_Prokka_MAG1_2_119807_120397.

L-cysteine biosynthesis VII (from S-sulfo-L-cysteine)
- Acetyl-CoA + L-Serine -> CoA + O-Acetyl-L-serine in the cytosol. acetyl-CoA:L-serine O-acetyltransferase (EC 2.3.1.30), encoded by gnl_Prokka_MAG1_2_119807_120397.

N-3-oxalyl-L-2,3-diaminopropanoate biosynthesis
- Acetyl-CoA + L-Serine -> CoA + O-Acetyl-L-serine in the cytosol. acetyl-CoA:L-serine O-acetyltransferase (EC 2.3.1.30), encoded by gnl_Prokka_MAG1_2_119807_120397.

vancomycin resistance II
- L-Serine <-> D-Serine in the cytosol. serine racemase (EC 5.1.1.10, 5.1.1.18), encoded by gnl_Prokka_MAG1_2_1325593_1324469.

PWY-8140
- L-Serine <-> D-Serine in the cytosol. serine racemase (EC 5.1.1.10, 5.1.1.18), encoded by gnl_Prokka_MAG1_2_1325593_1324469.

thiamine salvage I
- H+ + ATP + Thiamine phosphate -> TPP + ADP in the cytosol. ATP:thiamin-phosphate phosphotransferase (EC 2.7.4.16), encoded by gnl_Prokka_MAG1_2_1478465_1479322.

staphyloferrin A biosynthesis
- Ornithine <-> D-Ornithine in the cytosol. ornithine racemase (EC 5.1.1.10, 5.1.1.12), encoded by gnl_Prokka_MAG1_2_1325593_1324469.

rosmarinic acid biosynthesis I
- 2-Oxoglutarate + L-Tryptophan <-> L-Glutamate + Indolepyruvate in the cytosol. L-Tryptophan:2-oxoglutarate aminotransferase (EC 2.6.1.1, 2.6.1.57, 2.6.1.27), encoded by gnl_Prokka_MAG1_2_858536_857388 or gnl_Prokka_MAG1_2_1263379_1262255 or gnl_Prokka_MAG1_2_1451300_1450218 or gnl_Prokka_MAG1_2_898472_899629.
- 2-Oxoglutarate + 5-Hydroxy-L-tryptophan <-> L-Glutamate + 5-Hydroxyindolepyruvate in the cytosol. 5-Hydroxy-L-tryptophan:2-oxoglutarate aminotransferase (EC 2.6.1.1, 2.6.1.57, 2.6.1.27), encoded by gnl_Prokka_MAG1_2_858536_857388 or gnl_Prokka_MAG1_2_1263379_1262255 or gnl_Prokka_MAG1_2_1451300_1450218 or gnl_Prokka_MAG1_2_898472_899629.

L-tryptophan degradation VIII (to tryptophol)
- 2-Oxoglutarate + L-Tryptophan <-> L-Glutamate + Indolepyruvate in the cytosol. L-Tryptophan:2-oxoglutarate aminotransferase (EC 2.6.1.1, 2.6.1.57, 2.6.1.27), encoded by gnl_Prokka_MAG1_2_858536_857388 or gnl_Prokka_MAG1_2_1263379_1262255 or gnl_Prokka_MAG1_2_1451300_1450218 or gnl_Prokka_MAG1_2_898472_899629.
- 2-Oxoglutarate + 5-Hydroxy-L-tryptophan <-> L-Glutamate + 5-Hydroxyindolepyruvate in the cytosol. 5-Hydroxy-L-tryptophan:2-oxoglutarate aminotransferase (EC 2.6.1.1, 2.6.1.57, 2.6.1.27), encoded by gnl_Prokka_MAG1_2_858536_857388 or gnl_Prokka_MAG1_2_1263379_1262255 or gnl_Prokka_MAG1_2_1451300_1450218 or gnl_Prokka_MAG1_2_898472_899629.

L-tyrosine degradation II
- 2-Oxoglutarate + L-Tryptophan <-> L-Glutamate + Indolepyruvate in the cytosol. L-Tryptophan:2-oxoglutarate aminotransferase (EC 2.6.1.1, 2.6.1.57, 2.6.1.27), encoded by gnl_Prokka_MAG1_2_858536_857388 or gnl_Prokka_MAG1_2_1263379_1262255 or gnl_Prokka_MAG1_2_1451300_1450218 or gnl_Prokka_MAG1_2_898472_899629.
- 2-Oxoglutarate + 5-Hydroxy-L-tryptophan <-> L-Glutamate + 5-Hydroxyindolepyruvate in the cytosol. 5-Hydroxy-L-tryptophan:2-oxoglutarate aminotransferase (EC 2.6.1.1, 2.6.1.57, 2.6.1.27), encoded by gnl_Prokka_MAG1_2_858536_857388 or gnl_Prokka_MAG1_2_1263379_1262255 or gnl_Prokka_MAG1_2_1451300_1450218 or gnl_Prokka_MAG1_2_898472_899629.

4-hydroxyphenylpyruvate biosynthesis
- 2-Oxoglutarate + L-Tryptophan <-> L-Glutamate + Indolepyruvate in the cytosol. L-Tryptophan:2-oxoglutarate aminotransferase (EC 2.6.1.1, 2.6.1.57, 2.6.1.27), encoded by gnl_Prokka_MAG1_2_858536_857388 or gnl_Prokka_MAG1_2_1263379_1262255 or gnl_Prokka_MAG1_2_1451300_1450218 or gnl_Prokka_MAG1_2_898472_899629.
- 2-Oxoglutarate + 5-Hydroxy-L-tryptophan <-> L-Glutamate + 5-Hydroxyindolepyruvate in the cytosol. 5-Hydroxy-L-tryptophan:2-oxoglutarate aminotransferase (EC 2.6.1.1, 2.6.1.57, 2.6.1.27), encoded by gnl_Prokka_MAG1_2_858536_857388 or gnl_Prokka_MAG1_2_1263379_1262255 or gnl_Prokka_MAG1_2_1451300_1450218 or gnl_Prokka_MAG1_2_898472_899629.

L-tyrosine degradation IV (to 4-methylphenol)
- 2-Oxoglutarate + L-Tryptophan <-> L-Glutamate + Indolepyruvate in the cytosol. L-Tryptophan:2-oxoglutarate aminotransferase (EC 2.6.1.1, 2.6.1.57, 2.6.1.27), encoded by gnl_Prokka_MAG1_2_858536_857388 or gnl_Prokka_MAG1_2_1263379_1262255 or gnl_Prokka_MAG1_2_1451300_1450218 or gnl_Prokka_MAG1_2_898472_899629.
- 2-Oxoglutarate + 5-Hydroxy-L-tryptophan <-> L-Glutamate + 5-Hydroxyindolepyruvate in the cytosol. 5-Hydroxy-L-tryptophan:2-oxoglutarate aminotransferase (EC 2.6.1.1, 2.6.1.57, 2.6.1.27), encoded by gnl_Prokka_MAG1_2_858536_857388 or gnl_Prokka_MAG1_2_1263379_1262255 or gnl_Prokka_MAG1_2_1451300_1450218 or gnl_Prokka_MAG1_2_898472_899629.

atromentin biosynthesis
- 2-Oxoglutarate + L-Tryptophan <-> L-Glutamate + Indolepyruvate in the cytosol. L-Tryptophan:2-oxoglutarate aminotransferase (EC 2.6.1.1, 2.6.1.57, 2.6.1.27), encoded by gnl_Prokka_MAG1_2_858536_857388 or gnl_Prokka_MAG1_2_1263379_1262255 or gnl_Prokka_MAG1_2_1451300_1450218 or gnl_Prokka_MAG1_2_898472_899629.
- 2-Oxoglutarate + 5-Hydroxy-L-tryptophan <-> L-Glutamate + 5-Hydroxyindolepyruvate in the cytosol. 5-Hydroxy-L-tryptophan:2-oxoglutarate aminotransferase (EC 2.6.1.1, 2.6.1.57, 2.6.1.27), encoded by gnl_Prokka_MAG1_2_858536_857388 or gnl_Prokka_MAG1_2_1263379_1262255 or gnl_Prokka_MAG1_2_1451300_1450218 or gnl_Prokka_MAG1_2_898472_899629.

L-tyrosine degradation V (Stickland reaction)
- 2-Oxoglutarate + L-Tryptophan <-> L-Glutamate + Indolepyruvate in the cytosol. L-Tryptophan:2-oxoglutarate aminotransferase (EC 2.6.1.1, 2.6.1.57, 2.6.1.27), encoded by gnl_Prokka_MAG1_2_858536_857388 or gnl_Prokka_MAG1_2_1263379_1262255 or gnl_Prokka_MAG1_2_1451300_1450218 or gnl_Prokka_MAG1_2_898472_899629.
- 2-Oxoglutarate + 5-Hydroxy-L-tryptophan <-> L-Glutamate + 5-Hydroxyindolepyruvate in the cytosol. 5-Hydroxy-L-tryptophan:2-oxoglutarate aminotransferase (EC 2.6.1.1, 2.6.1.57, 2.6.1.27), encoded by gnl_Prokka_MAG1_2_858536_857388 or gnl_Prokka_MAG1_2_1263379_1262255 or gnl_Prokka_MAG1_2_1451300_1450218 or gnl_Prokka_MAG1_2_898472_899629.

indole-3-acetate biosynthesis VI (bacteria)
- 2-Oxoglutarate + L-Tryptophan <-> L-Glutamate + Indolepyruvate in the cytosol. L-Tryptophan:2-oxoglutarate aminotransferase (EC 2.6.1.1, 2.6.1.57, 2.6.1.27), encoded by gnl_Prokka_MAG1_2_858536_857388 or gnl_Prokka_MAG1_2_1263379_1262255 or gnl_Prokka_MAG1_2_1451300_1450218 or gnl_Prokka_MAG1_2_898472_899629.
- 2-Oxoglutarate + 5-Hydroxy-L-tryptophan <-> L-Glutamate + 5-Hydroxyindolepyruvate in the cytosol. 5-Hydroxy-L-tryptophan:2-oxoglutarate aminotransferase (EC 2.6.1.1, 2.6.1.57, 2.6.1.27), encoded by gnl_Prokka_MAG1_2_858536_857388 or gnl_Prokka_MAG1_2_1263379_1262255 or gnl_Prokka_MAG1_2_1451300_1450218 or gnl_Prokka_MAG1_2_898472_899629.

L-tryptophan degradation IV (via indole-3-lactate)
- 2-Oxoglutarate + L-Tryptophan <-> L-Glutamate + Indolepyruvate in the cytosol. L-Tryptophan:2-oxoglutarate aminotransferase (EC 2.6.1.1, 2.6.1.57, 2.6.1.27), encoded by gnl_Prokka_MAG1_2_858536_857388 or gnl_Prokka_MAG1_2_1263379_1262255 or gnl_Prokka_MAG1_2_1451300_1450218 or gnl_Prokka_MAG1_2_898472_899629.
- 2-Oxoglutarate + 5-Hydroxy-L-tryptophan <-> L-Glutamate + 5-Hydroxyindolepyruvate in the cytosol. 5-Hydroxy-L-tryptophan:2-oxoglutarate aminotransferase (EC 2.6.1.1, 2.6.1.57, 2.6.1.27), encoded by gnl_Prokka_MAG1_2_858536_857388 or gnl_Prokka_MAG1_2_1263379_1262255 or gnl_Prokka_MAG1_2_1451300_1450218 or gnl_Prokka_MAG1_2_898472_899629.

L-tyrosine degradation I
- 2-Oxoglutarate + L-Tryptophan <-> L-Glutamate + Indolepyruvate in the cytosol. L-Tryptophan:2-oxoglutarate aminotransferase (EC 2.6.1.1, 2.6.1.57, 2.6.1.27), encoded by gnl_Prokka_MAG1_2_858536_857388 or gnl_Prokka_MAG1_2_1263379_1262255 or gnl_Prokka_MAG1_2_1451300_1450218 or gnl_Prokka_MAG1_2_898472_899629.
- 2-Oxoglutarate + 5-Hydroxy-L-tryptophan <-> L-Glutamate + 5-Hydroxyindolepyruvate in the cytosol. 5-Hydroxy-L-tryptophan:2-oxoglutarate aminotransferase (EC 2.6.1.1, 2.6.1.57, 2.6.1.27), encoded by gnl_Prokka_MAG1_2_858536_857388 or gnl_Prokka_MAG1_2_1263379_1262255 or gnl_Prokka_MAG1_2_1451300_1450218 or gnl_Prokka_MAG1_2_898472_899629.

PWY-8017-2
- 2-Oxoglutarate + L-Tryptophan <-> L-Glutamate + Indolepyruvate in the cytosol. L-Tryptophan:2-oxoglutarate aminotransferase (EC 2.6.1.1, 2.6.1.57, 2.6.1.27), encoded by gnl_Prokka_MAG1_2_858536_857388 or gnl_Prokka_MAG1_2_1263379_1262255 or gnl_Prokka_MAG1_2_1451300_1450218 or gnl_Prokka_MAG1_2_898472_899629.
- 2-Oxoglutarate + 5-Hydroxy-L-tryptophan <-> L-Glutamate + 5-Hydroxyindolepyruvate in the cytosol. 5-Hydroxy-L-tryptophan:2-oxoglutarate aminotransferase (EC 2.6.1.1, 2.6.1.57, 2.6.1.27), encoded by gnl_Prokka_MAG1_2_858536_857388 or gnl_Prokka_MAG1_2_1263379_1262255 or gnl_Prokka_MAG1_2_1451300_1450218 or gnl_Prokka_MAG1_2_898472_899629.

secologanin and strictosidine biosynthesis
- H+ + L-Tryptophan -> CO2 + Tryptamine in the cytosol. L-Tryptophan decarboxy-lyase (EC 4.1.1.28, 4.1.1.105), encoded by gnl_Prokka_MAG1_2_1614617_1613535.

hydroxycinnamic acid serotonin amides biosynthesis
- H+ + L-Tryptophan -> CO2 + Tryptamine in the cytosol. L-Tryptophan decarboxy-lyase (EC 4.1.1.28, 4.1.1.105), encoded by gnl_Prokka_MAG1_2_1614617_1613535.

beta-carboline biosynthesis
- H+ + L-Tryptophan -> CO2 + Tryptamine in the cytosol. L-Tryptophan decarboxy-lyase (EC 4.1.1.28, 4.1.1.105), encoded by gnl_Prokka_MAG1_2_1614617_1613535.

psilocybin biosynthesis
- H+ + L-Tryptophan -> CO2 + Tryptamine in the cytosol. L-Tryptophan decarboxy-lyase (EC 4.1.1.28, 4.1.1.105), encoded by gnl_Prokka_MAG1_2_1614617_1613535.

L-homophenylalanine biosynthesis
- 2-Oxoglutarate + L-Phenylalanine <-> L-Glutamate + Phenylpyruvate in the cytosol. L-Phenylalanine:2-oxoglutarate aminotransferase (EC 2.6.1.1, 2.6.1.57, 2.6.1.27), encoded by gnl_Prokka_MAG1_2_858536_857388 or gnl_Prokka_MAG1_2_1263379_1262255 or gnl_Prokka_MAG1_2_579815_578625 or gnl_Prokka_MAG1_2_1451300_1450218 or gnl_Prokka_MAG1_2_898472_899629.

pyruvate fermentation to lactate
- NAD + L-Lactate <-> H+ + Pyruvate + NADH in the cytosol. (S)-Lactate:NAD+ oxidoreductase (EC 1.1.1.27), encoded by gnl_Prokka_MAG1_2_835804_836724.
- NAD + 3-Mercaptolactate <-> H+ + NADH + Mercaptopyruvate in the cytosol. 3-Mercaptolactate:NAD+ oxidoreductase (EC 1.1.1.27), encoded by gnl_Prokka_MAG1_2_835804_836724.

vancomycin resistance I
- NAD + D-Lactate <-> H+ + Pyruvate + NADH in the cytosol. (R)-Lactate:NAD+ oxidoreductase (EC 1.1.1.28), encoded by gnl_Prokka_MAG1_2_1617006_1618583.

PWY-8274
- NAD + D-Lactate <-> H+ + Pyruvate + NADH in the cytosol. (R)-Lactate:NAD+ oxidoreductase (EC 1.1.1.28), encoded by gnl_Prokka_MAG1_2_1617006_1618583.

4-aminobutanoate degradation IV
- H2O + NAD + 4-Oxobutanoate -> 2 H+ + NADH + Succinate in the cytosol. Succinate-semialdehyde:NAD+ oxidoreductase (EC 1.2.1.24), encoded by gnl_Prokka_MAG1_2_1930225_1931640.

4-aminobutanoate degradation I
- H2O + NAD + 4-Oxobutanoate -> 2 H+ + NADH + Succinate in the cytosol. Succinate-semialdehyde:NAD+ oxidoreductase (EC 1.2.1.24), encoded by gnl_Prokka_MAG1_2_1930225_1931640.

N-methylpyrrolidone degradation
- H2O + NAD + 4-Oxobutanoate -> 2 H+ + NADH + Succinate in the cytosol. Succinate-semialdehyde:NAD+ oxidoreductase (EC 1.2.1.24), encoded by gnl_Prokka_MAG1_2_1930225_1931640.

4-hydroxyphenylacetate degradation
- H2O + NADP + 4-Oxobutanoate -> 2 H+ + NADPH + Succinate in the cytosol. Succinate-semialdehyde:NADP+ oxidoreductase (EC 1.2.1.79), encoded by gnl_Prokka_MAG1_2_1930225_1931640.
- H2O + NAD + 5-Carboxymethyl-2-hydroxymuconic semialdehyde <-> 2 H+ + NADH + 5-Carboxymethyl-2-hydroxymuconate in the cytosol. 5-carboxymethyl-2-hydroxymuconic-semialdehyde:NAD+ oxidoreductase (EC 1.1.1.312, 1.2.1.45), encoded by gnl_Prokka_MAG1_2_1794644_1795531 or gnl_Prokka_MAG1_2_2155821_2156726 or gnl_Prokka_MAG1_2_2266149_2267024.

nicotine degradation I (pyridine pathway)
- H2O + NADP + 4-Oxobutanoate -> 2 H+ + NADPH + Succinate in the cytosol. Succinate-semialdehyde:NADP+ oxidoreductase (EC 1.2.1.79), encoded by gnl_Prokka_MAG1_2_1930225_1931640.

4-aminobutanoate degradation II
- H2O + NADP + 4-Oxobutanoate -> 2 H+ + NADPH + Succinate in the cytosol. Succinate-semialdehyde:NADP+ oxidoreductase (EC 1.2.1.79), encoded by gnl_Prokka_MAG1_2_1930225_1931640.

nicotine degradation II (pyrrolidine pathway)
- H2O + NADP + 4-Oxobutanoate -> 2 H+ + NADPH + Succinate in the cytosol. Succinate-semialdehyde:NADP+ oxidoreductase (EC 1.2.1.79), encoded by gnl_Prokka_MAG1_2_1930225_1931640.

methanofuran biosynthesis
- H+ + L-Tyrosine -> CO2 + Tyramine in the cytosol. L-tyrosine carboxy-lyase (tyramine-forming) (EC 4.1.1.28, 4.1.1.25), encoded by gnl_Prokka_MAG1_2_1614623_1613535.
- H+ + L-Dopa -> CO2 + Dopamine in the cytosol. 3,4-Dihydroxy-L-phenylalanine carboxy-lyase (EC 4.1.1.28, 4.1.1.25), encoded by gnl_Prokka_MAG1_2_1614623_1613535.

hydroxycinnamic acid tyramine amides biosynthesis
- H+ + L-Tyrosine -> CO2 + Tyramine in the cytosol. L-tyrosine carboxy-lyase (tyramine-forming) (EC 4.1.1.28, 4.1.1.25), encoded by gnl_Prokka_MAG1_2_1614623_1613535.
- H+ + L-Dopa -> CO2 + Dopamine in the cytosol. 3,4-Dihydroxy-L-phenylalanine carboxy-lyase (EC 4.1.1.28, 4.1.1.25), encoded by gnl_Prokka_MAG1_2_1614623_1613535.

(S)-reticuline biosynthesis II
- H+ + L-Tyrosine -> CO2 + Tyramine in the cytosol. L-tyrosine carboxy-lyase (tyramine-forming) (EC 4.1.1.28, 4.1.1.25), encoded by gnl_Prokka_MAG1_2_1614623_1613535.
- H+ + L-Dopa -> CO2 + Dopamine in the cytosol. 3,4-Dihydroxy-L-phenylalanine carboxy-lyase (EC 4.1.1.28, 4.1.1.25), encoded by gnl_Prokka_MAG1_2_1614623_1613535.

octopamine biosynthesis
- H+ + L-Tyrosine -> CO2 + Tyramine in the cytosol. L-tyrosine carboxy-lyase (tyramine-forming) (EC 4.1.1.28, 4.1.1.25), encoded by gnl_Prokka_MAG1_2_1614623_1613535.
- H+ + L-Dopa -> CO2 + Dopamine in the cytosol. 3,4-Dihydroxy-L-phenylalanine carboxy-lyase (EC 4.1.1.28, 4.1.1.25), encoded by gnl_Prokka_MAG1_2_1614623_1613535.

Amaryllidacea alkaloids biosynthesis
- H+ + L-Tyrosine -> CO2 + Tyramine in the cytosol. L-tyrosine carboxy-lyase (tyramine-forming) (EC 4.1.1.28, 4.1.1.25), encoded by gnl_Prokka_MAG1_2_1614623_1613535.
- H+ + L-Dopa -> CO2 + Dopamine in the cytosol. 3,4-Dihydroxy-L-phenylalanine carboxy-lyase (EC 4.1.1.28, 4.1.1.25), encoded by gnl_Prokka_MAG1_2_1614623_1613535.

jadomycin biosynthesis
- ATP + Acetyl-CoA + H2CO3 -> H+ + ADP + Phosphate + Malonyl-CoA in the cytosol. Acetyl-CoA:carbon-dioxide ligase (ADP-forming) (EC 6.4.1.2), encoded by gnl_Prokka_MAG1_2_508560_507109 and gnl_Prokka_MAG1_2_510306_508606.

D-mannose degradation I
- D-mannose-6-phosphate <-> D-fructose-6-phosphate in the cytosol. D-mannose-6-phosphate aldose-ketose-isomerase (EC 5.3.1.8), encoded by gnl_Prokka_MAG1_2_58798_60144.
- D-mannose-6-phosphate <-> 6-O-phosphonato-beta-D-fructofuranose in the cytosol. D-mannose-6-phosphate aldose-ketose-isomerase (EC 5.3.1.8), encoded by gnl_Prokka_MAG1_2_58798_60144.

mannitol degradation II
- D-mannose-6-phosphate <-> D-fructose-6-phosphate in the cytosol. D-mannose-6-phosphate aldose-ketose-isomerase (EC 5.3.1.8), encoded by gnl_Prokka_MAG1_2_58798_60144.
- D-mannose-6-phosphate <-> 6-O-phosphonato-beta-D-fructofuranose in the cytosol. D-mannose-6-phosphate aldose-ketose-isomerase (EC 5.3.1.8), encoded by gnl_Prokka_MAG1_2_58798_60144.

mannitol biosynthesis
- D-mannose-6-phosphate <-> D-fructose-6-phosphate in the cytosol. D-mannose-6-phosphate aldose-ketose-isomerase (EC 5.3.1.8), encoded by gnl_Prokka_MAG1_2_58798_60144.
- D-mannose-6-phosphate <-> 6-O-phosphonato-beta-D-fructofuranose in the cytosol. D-mannose-6-phosphate aldose-ketose-isomerase (EC 5.3.1.8), encoded by gnl_Prokka_MAG1_2_58798_60144.

PWY3O-1743
- D-mannose-6-phosphate <-> D-fructose-6-phosphate in the cytosol. D-mannose-6-phosphate aldose-ketose-isomerase (EC 5.3.1.8), encoded by gnl_Prokka_MAG1_2_58798_60144.
- D-mannose-6-phosphate <-> 6-O-phosphonato-beta-D-fructofuranose in the cytosol. D-mannose-6-phosphate aldose-ketose-isomerase (EC 5.3.1.8), encoded by gnl_Prokka_MAG1_2_58798_60144.

nitrate reduction II (assimilatory)
- H+ + NADH + Nitrate -> H2O + NAD + Nitrite in the cytosol. nitrite:NAD+ oxidoreductase (EC 1.7.1.1, 1.6.6.1), encoded by gnl_Prokka_MAG1_2_2037663_2039717 or gnl_Prokka_MAG1_2_1997990_2000023.

phenylacetate degradation I (aerobic)
- CoA + 3-Oxoadipyl-CoA -> Acetyl-CoA + Succinyl-CoA in the cytosol. Succinyl-CoA:acetyl-CoA C-acyltransferase (EC 2.3.1.16), encoded by gnl_Prokka_MAG1_2_891687_890530.
- ATP + CoA + PACT -> 2 H+ + AMP + PPi + Phenylacetyl-CoA in the cytosol. Phenylacetate:CoA ligase (EC 6.2.1.30, 6.2.1.21), encoded by gnl_Prokka_MAG1_2_43926_42655 or gnl_Prokka_MAG1_2_45224_43947 or gnl_Prokka_MAG1_2_2252453_2251179.

benzoyl-CoA degradation I (aerobic)
- CoA + 3-Oxoadipyl-CoA -> Acetyl-CoA + Succinyl-CoA in the cytosol. Succinyl-CoA:acetyl-CoA C-acyltransferase (EC 2.3.1.16), encoded by gnl_Prokka_MAG1_2_891687_890530.

3-oxoadipate degradation
- CoA + 3-Oxoadipyl-CoA -> Acetyl-CoA + Succinyl-CoA in the cytosol. Succinyl-CoA:acetyl-CoA C-acyltransferase (EC 2.3.1.16), encoded by gnl_Prokka_MAG1_2_891687_890530.

4-methylcatechol degradation (ortho cleavage)
- CoA + 3-Oxoadipyl-CoA -> Acetyl-CoA + Succinyl-CoA in the cytosol. Succinyl-CoA:acetyl-CoA C-acyltransferase (EC 2.3.1.16), encoded by gnl_Prokka_MAG1_2_891687_890530.

D-sorbitol degradation I
- NAD + Sorbitol <-> H+ + NADH + D-Fructose in the cytosol. D-Glucitol:NAD+ 2-oxidoreductase (EC 1.1.1.14), encoded by gnl_Prokka_MAG1_2_1425833_1423686.
- NAD + L-Iditol <-> H+ + NADH + L-Sorbose in the cytosol. L-iditol:NAD+ 2-oxidoreductase (EC 1.1.1.14), encoded by gnl_Prokka_MAG1_2_1425833_1423686.

GDP-D-rhamnose biosynthesis
- GDP-mannose -> H2O + GDP-4-dehydro-D-rhamnose in the cytosol. GDP-mannose 4,6-hydro-lyase (GDP-4-dehydro-6-deoxy-D-mannose-forming) (EC 4.2.1.47), encoded by gnl_Prokka_MAG1_2_2178206_2179174.

GDP-N-formyl-alpha-D-perosamine biosynthesis
- GDP-mannose -> H2O + GDP-4-dehydro-D-rhamnose in the cytosol. GDP-mannose 4,6-hydro-lyase (GDP-4-dehydro-6-deoxy-D-mannose-forming) (EC 4.2.1.47), encoded by gnl_Prokka_MAG1_2_2178206_2179174.

GDP-6-deoxy-D-talose biosynthesis
- GDP-mannose -> H2O + GDP-4-dehydro-D-rhamnose in the cytosol. GDP-mannose 4,6-hydro-lyase (GDP-4-dehydro-6-deoxy-D-mannose-forming) (EC 4.2.1.47), encoded by gnl_Prokka_MAG1_2_2178206_2179174.

GDP-D-perosamine biosynthesis
- GDP-mannose -> H2O + GDP-4-dehydro-D-rhamnose in the cytosol. GDP-mannose 4,6-hydro-lyase (GDP-4-dehydro-6-deoxy-D-mannose-forming) (EC 4.2.1.47), encoded by gnl_Prokka_MAG1_2_2178206_2179174.

GDP-L-colitose biosynthesis
- GDP-mannose -> H2O + GDP-4-dehydro-D-rhamnose in the cytosol. GDP-mannose 4,6-hydro-lyase (GDP-4-dehydro-6-deoxy-D-mannose-forming) (EC 4.2.1.47), encoded by gnl_Prokka_MAG1_2_2178206_2179174.

GDP-mycosamine biosynthesis
- GDP-mannose -> H2O + GDP-4-dehydro-D-rhamnose in the cytosol. GDP-mannose 4,6-hydro-lyase (GDP-4-dehydro-6-deoxy-D-mannose-forming) (EC 4.2.1.47), encoded by gnl_Prokka_MAG1_2_2178206_2179174.

PWY-8225
- GDP-mannose -> H2O + GDP-4-dehydro-D-rhamnose in the cytosol. GDP-mannose 4,6-hydro-lyase (GDP-4-dehydro-6-deoxy-D-mannose-forming) (EC 4.2.1.47), encoded by gnl_Prokka_MAG1_2_2178206_2179174.

L-cysteine degradation III
- 2-Oxoglutarate + L-Cysteine <-> L-Glutamate + Mercaptopyruvate in the cytosol. L-Cysteine:2-oxoglutarate aminotransferase (EC 2.6.1.1), encoded by gnl_Prokka_MAG1_2_858536_857388 or gnl_Prokka_MAG1_2_1263379_1262255 or gnl_Prokka_MAG1_2_1451300_1450218 or gnl_Prokka_MAG1_2_898472_899629.

glycine biosynthesis I
- H2O + Glycine + 5-10-Methylenetetrahydrofolate <-> L-Serine + Tetrahydrofolate in the cytosol. 5,10-Methylenetetrahydrofolate:glycine hydroxymethyltransferase (EC 2.1.2.1), encoded by gnl_Prokka_MAG1_2_226955_228043.
- L-Serine + H4MPT -> H2O + Glycine + 5,10-Methylenetetrahydromethanopterin in the cytosol. 5,10-methylenetetrahydromethanopterin:glycine hydroxymethyltransferase (EC 2.1.2.1), encoded by gnl_Prokka_MAG1_2_226955_228043.

glycine betaine degradation II (mammalian)
- H2O + Glycine + 5-10-Methylenetetrahydrofolate <-> L-Serine + Tetrahydrofolate in the cytosol. 5,10-Methylenetetrahydrofolate:glycine hydroxymethyltransferase (EC 2.1.2.1), encoded by gnl_Prokka_MAG1_2_226955_228043.
- L-Serine + H4MPT -> H2O + Glycine + 5,10-Methylenetetrahydromethanopterin in the cytosol. 5,10-methylenetetrahydromethanopterin:glycine hydroxymethyltransferase (EC 2.1.2.1), encoded by gnl_Prokka_MAG1_2_226955_228043.

glycine betaine degradation I
- H2O + Glycine + 5-10-Methylenetetrahydrofolate <-> L-Serine + Tetrahydrofolate in the cytosol. 5,10-Methylenetetrahydrofolate:glycine hydroxymethyltransferase (EC 2.1.2.1), encoded by gnl_Prokka_MAG1_2_226955_228043.
- L-Serine + H4MPT -> H2O + Glycine + 5,10-Methylenetetrahydromethanopterin in the cytosol. 5,10-methylenetetrahydromethanopterin:glycine hydroxymethyltransferase (EC 2.1.2.1), encoded by gnl_Prokka_MAG1_2_226955_228043.

dTMP de novo biosynthesis (mitochondrial)
- H2O + Glycine + 5-10-Methylenetetrahydrofolate <-> L-Serine + Tetrahydrofolate in the cytosol. 5,10-Methylenetetrahydrofolate:glycine hydroxymethyltransferase (EC 2.1.2.1), encoded by gnl_Prokka_MAG1_2_226955_228043.
- L-Serine + H4MPT -> H2O + Glycine + 5,10-Methylenetetrahydromethanopterin in the cytosol. 5,10-methylenetetrahydromethanopterin:glycine hydroxymethyltransferase (EC 2.1.2.1), encoded by gnl_Prokka_MAG1_2_226955_228043.

glycine betaine degradation III
- H2O + Glycine + 5-10-Methylenetetrahydrofolate <-> L-Serine + Tetrahydrofolate in the cytosol. 5,10-Methylenetetrahydrofolate:glycine hydroxymethyltransferase (EC 2.1.2.1), encoded by gnl_Prokka_MAG1_2_226955_228043.
- L-Serine + H4MPT -> H2O + Glycine + 5,10-Methylenetetrahydromethanopterin in the cytosol. 5,10-methylenetetrahydromethanopterin:glycine hydroxymethyltransferase (EC 2.1.2.1), encoded by gnl_Prokka_MAG1_2_226955_228043.

L-methionine salvage from L-homocysteine
- Homocysteine + 5-Methyltetrahydrofolate -> L-Methionine + Tetrahydrofolate in the cytosol. 5-Methyltetrahydrofolate:L-homocysteine S-methyltransferase (EC 2.1.1.13), encoded by gnl_Prokka_MAG1_2_398225_397356.
- 5-Methyltetrahydropteroyltri-L-glutamate + Selenohomocysteine <-> Tetrahydropteroyltri-L-glutamate + Selenomethionine in the cytosol. 5-methyltetrahydropteroyltri-L-glutamate:L-selenohomocysteine Se-methyltransferase (EC 2.1.1.13), encoded by gnl_Prokka_MAG1_2_398225_397356.

anthranilate degradation III (anaerobic)
- ATP + CoA + Anthranilate -> AMP + PPi + Anthranilyl-CoA in the cytosol. Anthranilate:CoA ligase (AMP-forming) (EC 6.2.1.32), encoded by gnl_Prokka_MAG1_2_134024_135688 or gnl_Prokka_MAG1_2_452961_451369 or gnl_Prokka_MAG1_2_66796_68646 or gnl_Prokka_MAG1_2_780874_782766.
- ATP + CoA + N-Methylanthranilate -> AMP + PPi + N-Methylanthraniloyl-CoA in the cytosol. N-Methylanthranilate:CoA ligase (AMP-forming) (EC 6.2.1.32), encoded by gnl_Prokka_MAG1_2_134024_135688 or gnl_Prokka_MAG1_2_452961_451369 or gnl_Prokka_MAG1_2_66796_68646 or gnl_Prokka_MAG1_2_780874_782766.

anthranilate degradation II (aerobic)
- ATP + CoA + Anthranilate -> AMP + PPi + Anthranilyl-CoA in the cytosol. Anthranilate:CoA ligase (AMP-forming) (EC 6.2.1.32), encoded by gnl_Prokka_MAG1_2_134024_135688 or gnl_Prokka_MAG1_2_452961_451369 or gnl_Prokka_MAG1_2_66796_68646 or gnl_Prokka_MAG1_2_780874_782766.
- ATP + CoA + N-Methylanthranilate -> AMP + PPi + N-Methylanthraniloyl-CoA in the cytosol. N-Methylanthranilate:CoA ligase (AMP-forming) (EC 6.2.1.32), encoded by gnl_Prokka_MAG1_2_134024_135688 or gnl_Prokka_MAG1_2_452961_451369 or gnl_Prokka_MAG1_2_66796_68646 or gnl_Prokka_MAG1_2_780874_782766.

2-heptyl-3-hydroxy-4(1H)-quinolone biosynthesis
- ATP + CoA + Anthranilate -> AMP + PPi + Anthranilyl-CoA in the cytosol. Anthranilate:CoA ligase (AMP-forming) (EC 6.2.1.32), encoded by gnl_Prokka_MAG1_2_134024_135688 or gnl_Prokka_MAG1_2_452961_451369 or gnl_Prokka_MAG1_2_66796_68646 or gnl_Prokka_MAG1_2_780874_782766.
- ATP + CoA + N-Methylanthranilate -> AMP + PPi + N-Methylanthraniloyl-CoA in the cytosol. N-Methylanthranilate:CoA ligase (AMP-forming) (EC 6.2.1.32), encoded by gnl_Prokka_MAG1_2_134024_135688 or gnl_Prokka_MAG1_2_452961_451369 or gnl_Prokka_MAG1_2_66796_68646 or gnl_Prokka_MAG1_2_780874_782766.

4-hydroxy-2(1H)-quinolone biosynthesis
- ATP + CoA + Anthranilate -> AMP + PPi + Anthranilyl-CoA in the cytosol. Anthranilate:CoA ligase (AMP-forming) (EC 6.2.1.32), encoded by gnl_Prokka_MAG1_2_134024_135688 or gnl_Prokka_MAG1_2_452961_451369 or gnl_Prokka_MAG1_2_66796_68646 or gnl_Prokka_MAG1_2_780874_782766.
- ATP + CoA + N-Methylanthranilate -> AMP + PPi + N-Methylanthraniloyl-CoA in the cytosol. N-Methylanthranilate:CoA ligase (AMP-forming) (EC 6.2.1.32), encoded by gnl_Prokka_MAG1_2_134024_135688 or gnl_Prokka_MAG1_2_452961_451369 or gnl_Prokka_MAG1_2_66796_68646 or gnl_Prokka_MAG1_2_780874_782766.

aurachin RE biosynthesis
- ATP + CoA + Anthranilate -> AMP + PPi + Anthranilyl-CoA in the cytosol. Anthranilate:CoA ligase (AMP-forming) (EC 6.2.1.32), encoded by gnl_Prokka_MAG1_2_134024_135688 or gnl_Prokka_MAG1_2_452961_451369 or gnl_Prokka_MAG1_2_66796_68646 or gnl_Prokka_MAG1_2_780874_782766.
- ATP + CoA + N-Methylanthranilate -> AMP + PPi + N-Methylanthraniloyl-CoA in the cytosol. N-Methylanthranilate:CoA ligase (AMP-forming) (EC 6.2.1.32), encoded by gnl_Prokka_MAG1_2_134024_135688 or gnl_Prokka_MAG1_2_452961_451369 or gnl_Prokka_MAG1_2_66796_68646 or gnl_Prokka_MAG1_2_780874_782766.

aurachin A, B, C and D biosynthesis
- ATP + CoA + Anthranilate -> AMP + PPi + Anthranilyl-CoA in the cytosol. Anthranilate:CoA ligase (AMP-forming) (EC 6.2.1.32), encoded by gnl_Prokka_MAG1_2_134024_135688 or gnl_Prokka_MAG1_2_452961_451369 or gnl_Prokka_MAG1_2_66796_68646 or gnl_Prokka_MAG1_2_780874_782766.
- ATP + CoA + N-Methylanthranilate -> AMP + PPi + N-Methylanthraniloyl-CoA in the cytosol. N-Methylanthranilate:CoA ligase (AMP-forming) (EC 6.2.1.32), encoded by gnl_Prokka_MAG1_2_134024_135688 or gnl_Prokka_MAG1_2_452961_451369 or gnl_Prokka_MAG1_2_66796_68646 or gnl_Prokka_MAG1_2_780874_782766.

phosphatidylcholine resynthesis via glycerophosphocholine
- H2O + Glycerophosphocholine -> H+ + Glycerol-3-phosphate + Choline in the cytosol. sn-Glycero-3-phosphocholine glycerophosphohydrolase (EC 3.1.4.46), encoded by gnl_Prokka_MAG1_2_2344183_2344851.
- H2O + Glycerophosphoethanolamine -> H+ + Glycerol-3-phosphate + Aminoethanol in the cytosol. sn-Glycero-3-phosphoethanolamine glycerophosphohydrolase (EC 3.1.4.46), encoded by gnl_Prokka_MAG1_2_2344183_2344851.

phospholipid remodeling (phosphatidylethanolamine, yeast)
- H2O + Glycerophosphocholine -> H+ + Glycerol-3-phosphate + Choline in the cytosol. sn-Glycero-3-phosphocholine glycerophosphohydrolase (EC 3.1.4.46), encoded by gnl_Prokka_MAG1_2_2344183_2344851.
- H2O + Glycerophosphoethanolamine -> H+ + Glycerol-3-phosphate + Aminoethanol in the cytosol. sn-Glycero-3-phosphoethanolamine glycerophosphohydrolase (EC 3.1.4.46), encoded by gnl_Prokka_MAG1_2_2344183_2344851.

methylglyoxal degradation III
- NADP + Glycerol <-> H+ + NADPH + D-Glyceraldehyde in the cytosol. Glycerol:NADP+ oxidoreductase (EC 1.1.1.2), encoded by gnl_Prokka_MAG1_2_1454243_1453176.

L-arabinose degradation II
- NADP + Glycerol <-> H+ + NADPH + D-Glyceraldehyde in the cytosol. Glycerol:NADP+ oxidoreductase (EC 1.1.1.2), encoded by gnl_Prokka_MAG1_2_1454243_1453176.

D-galactose degradation IV
- NADP + Glycerol <-> H+ + NADPH + D-Glyceraldehyde in the cytosol. Glycerol:NADP+ oxidoreductase (EC 1.1.1.2), encoded by gnl_Prokka_MAG1_2_1454243_1453176.

D-arabinose degradation V
- NADP + Glycerol <-> H+ + NADPH + D-Glyceraldehyde in the cytosol. Glycerol:NADP+ oxidoreductase (EC 1.1.1.2), encoded by gnl_Prokka_MAG1_2_1454243_1453176.

PRPP biosynthesis
- ATP + ribose-5-phosphate -> H+ + AMP + PRPP in the cytosol. ATP:D-ribose-5-phosphate diphosphotransferase (EC 2.7.6.1), encoded by gnl_Prokka_MAG1_2_662319_663104.
- ATP + alpha-D-Ribose 5-phosphate -> H+ + AMP + PRPP in the cytosol. ATP:D-ribose-5-phosphate diphosphotransferase (EC 2.7.6.1), encoded by gnl_Prokka_MAG1_2_662319_663104.

ribose phosphorylation
- ATP + D-Ribose -> H+ + ADP + ribose-5-phosphate in the cytosol. ATP:D-ribose 5-phosphotransferase (EC 2.7.1.15), encoded by gnl_Prokka_MAG1_2_582575_581709.
- ATP + Thyminose -> H+ + ADP + deoxyribose-5-phosphate in the cytosol. Deoxyribokinase (EC 2.7.1.15), encoded by gnl_Prokka_MAG1_2_582575_581709.

pseudouridine degradation
- Uracil + ribose-5-phosphate <-> H2O + Pseudouridine 5'-phosphate in the cytosol. uracil hydro-lyase (adding D-ribose 5-phosphate;pseudouridine-5'-phosphate-forming) (EC 4.2.1.70), encoded by gnl_Prokka_MAG1_2_1130362_1131228.
- Uracil + alpha-D-Ribose 5-phosphate <-> H2O + Pseudouridine 5'-phosphate in the cytosol. uracil hydro-lyase (adding D-ribose 5-phosphate;pseudouridine-5'-phosphate-forming) (EC 4.2.1.70), encoded by gnl_Prokka_MAG1_2_1130362_1131228.

pentose phosphate pathway (non-oxidative branch)
- ribose-5-phosphate <-> D-Ribulose5-phosphate in the cytosol. D-ribose-5-phosphate aldose-ketose-isomerase (EC 5.3.1.6), encoded by gnl_Prokka_MAG1_2_2033501_2032869.
- alpha-D-Ribose 5-phosphate <-> D-Ribulose5-phosphate in the cytosol. D-ribose-5-phosphate aldose-ketose-isomerase (EC 5.3.1.6), encoded by gnl_Prokka_MAG1_2_2033501_2032869.

nitric oxide biosynthesis II (mammals)
- ATP + L-Aspartate + Citrulline -> 2 H+ + AMP + PPi + L-Argininosuccinate in the cytosol. L-Citrulline:L-aspartate ligase (AMP-forming) (EC 6.3.4.5), encoded by gnl_Prokka_MAG1_2_342490_341327.
- L-Argininosuccinate <-> L-Arginine + Fumarate in the cytosol. 2-(Nomega-L-arginino)succinate arginine-lyase (fumarate-forming) (EC 4.3.2.1), encoded by gnl_Prokka_MAG1_2_591098_589632.

canavanine biosynthesis
- ATP + L-Aspartate + Citrulline -> 2 H+ + AMP + PPi + L-Argininosuccinate in the cytosol. L-Citrulline:L-aspartate ligase (AMP-forming) (EC 6.3.4.5), encoded by gnl_Prokka_MAG1_2_342490_341327.
- L-Argininosuccinate <-> L-Arginine + Fumarate in the cytosol. 2-(Nomega-L-arginino)succinate arginine-lyase (fumarate-forming) (EC 4.3.2.1), encoded by gnl_Prokka_MAG1_2_591098_589632.

guanine and guanosine salvage III
- ATP + Inosine -> H+ + ADP + IMP in the cytosol. ATP:inosine 5'-phosphotransferase (EC 2.7.1.73), encoded by gnl_Prokka_MAG1_2_582590_581718.
- ATP + Guanosine -> H+ + ADP + GMP in the cytosol. ATP:guanosine 5'-phosphotransferase (EC 2.7.1.73), encoded by gnl_Prokka_MAG1_2_582590_581718.

UDP-N-acetylmuramoyl-pentapeptide biosynthesis II (lysine-containing)
- ATP + 2 D-Alanine -> H+ + ADP + Phosphate + Ala-Ala in the cytosol. D-AlanineD-Alanine ligase (ADP-forming) (EC 6.3.2.4), encoded by gnl_Prokka_MAG1_2_1588257_1590242.
- ATP + D-Glutamate + UDP-N-acetylmuramoyl-L-alanine -> H+ + ADP + Phosphate + UDP-N-acetylmuramoyl-L-alanyl-D-glutamate in the cytosol. UDP-N-acetylmuramoyl-L-alanine:D-glutamate ligase(ADP-forming) (EC 6.3.2.9), encoded by gnl_Prokka_MAG1_2_1666276_1667433.

UDP-N-acetylmuramoyl-pentapeptide biosynthesis I (meso-diaminopimelate containing)
- ATP + 2 D-Alanine -> H+ + ADP + Phosphate + Ala-Ala in the cytosol. D-AlanineD-Alanine ligase (ADP-forming) (EC 6.3.2.4), encoded by gnl_Prokka_MAG1_2_1588257_1590242.
- ATP + D-Glutamate + UDP-N-acetylmuramoyl-L-alanine -> H+ + ADP + Phosphate + UDP-N-acetylmuramoyl-L-alanyl-D-glutamate in the cytosol. UDP-N-acetylmuramoyl-L-alanine:D-glutamate ligase(ADP-forming) (EC 6.3.2.9), encoded by gnl_Prokka_MAG1_2_1666276_1667433.

UDP-N-acetylmuramoyl-pentapeptide biosynthesis III (meso-diaminopimelate containing)
- ATP + 2 D-Alanine -> H+ + ADP + Phosphate + Ala-Ala in the cytosol. D-AlanineD-Alanine ligase (ADP-forming) (EC 6.3.2.4), encoded by gnl_Prokka_MAG1_2_1588257_1590242.

cannabinoid biosynthesis
- ATP + CoA + Butyrate -> H+ + AMP + PPi + Butyryl-CoA in the cytosol. Butanoate:CoA ligase (AMP-forming) (EC 6.2.1.2, 6.2.1.3), encoded by gnl_Prokka_MAG1_2_134126_135658 or gnl_Prokka_MAG1_2_452931_451399 or gnl_Prokka_MAG1_2_1581717_1583207.

myo-inositol degradation I
- NAD + L-Inositol <-> H+ + NADH + 2-Inosose in the cytosol. myo-Inositol:NAD+ 2-oxidoreductase (EC 1.1.1.18), encoded by gnl_Prokka_MAG1_2_1425833_1423686.

myo-inositol degradation II
- NAD + L-Inositol <-> H+ + NADH + 2-Inosose in the cytosol. myo-Inositol:NAD+ 2-oxidoreductase (EC 1.1.1.18), encoded by gnl_Prokka_MAG1_2_1425833_1423686.

formaldehyde oxidation VII (THF pathway)
- NADP + 5-10-Methylenetetrahydrofolate <-> NADPH + 5-10-Methenyltetrahydrofolate in the cytosol. 5,10-methylenetetrahydrofolate:NADP+ oxidoreductase (EC 1.5.1.5), encoded by gnl_Prokka_MAG1_2_228154_228963.
- H2O + 5-10-Methenyltetrahydrofolate <-> H+ + 10-Formyltetrahydrofolate in the cytosol. 5,10-Methenyltetrahydrofolate 5-hydrolase(decyclizing) (EC 3.5.4.9), encoded by gnl_Prokka_MAG1_2_228154_228963.

4-hydroxymandelate degradation
- H2O + NAD + p-Hydroxybenzaldehyde <-> 2 H+ + NADH + 4-Hydroxybenzoate in the cytosol. 4-hydroxybenzaldehyde:NAD+ oxidoreductase (EC 1.2.1.28), encoded by gnl_Prokka_MAG1_2_1930216_1931697.
- H2O + NAD + 3-Hydroxybenzaldehyde <-> 2 H+ + NADH + 3-Hydroxybenzoate in the cytosol. 3-hydroxybenzaldehyde:NAD+ oxidoreductase (EC 1.2.1.28), encoded by gnl_Prokka_MAG1_2_1930216_1931697.

4-hydroxybenzoate biosynthesis IV (plants)
- H2O + NAD + p-Hydroxybenzaldehyde <-> 2 H+ + NADH + 4-Hydroxybenzoate in the cytosol. 4-hydroxybenzaldehyde:NAD+ oxidoreductase (EC 1.2.1.28), encoded by gnl_Prokka_MAG1_2_1930216_1931697.
- H2O + NAD + 3-Hydroxybenzaldehyde <-> 2 H+ + NADH + 3-Hydroxybenzoate in the cytosol. 3-hydroxybenzaldehyde:NAD+ oxidoreductase (EC 1.2.1.28), encoded by gnl_Prokka_MAG1_2_1930216_1931697.

phenol degradation II (anaerobic)
- ATP + CoA + 4-Hydroxybenzoate -> AMP + PPi + 4-Hydroxybenzoyl-CoA in the cytosol. 4-Hydroxybenzoate:CoA ligase (AMP-forming) (EC 6.2.1.27), encoded by gnl_Prokka_MAG1_2_452961_451369 or gnl_Prokka_MAG1_2_134096_135685 or gnl_Prokka_MAG1_2_780874_782766 or gnl_Prokka_MAG1_2_66796_68646.

D-arabinose degradation I
- H2O + NAD + Glycolaldehyde <-> 2 H+ + NADH + Glycolate in the cytosol. glycolaldehyde:NAD+ oxidoreductase (EC 1.2.1.21), encoded by gnl_Prokka_MAG1_2_1930216_1931697.
- H2O + NAD + L-Lactaldehyde -> 2 H+ + NADH + L-Lactate in the cytosol. (S)-lactaldehyde:NAD+ oxidoreductase (EC 1.2.1.21), encoded by gnl_Prokka_MAG1_2_1930216_1931697.

ethylene glycol degradation
- H2O + NAD + Glycolaldehyde <-> 2 H+ + NADH + Glycolate in the cytosol. glycolaldehyde:NAD+ oxidoreductase (EC 1.2.1.21), encoded by gnl_Prokka_MAG1_2_1930216_1931697.
- H2O + NAD + L-Lactaldehyde -> 2 H+ + NADH + L-Lactate in the cytosol. (S)-lactaldehyde:NAD+ oxidoreductase (EC 1.2.1.21), encoded by gnl_Prokka_MAG1_2_1930216_1931697.

D-xylose degradation IV
- NAD + Glycerate <-> H+ + NADH + Hydroxypyruvate in the cytosol. D-Glycerate:NAD+ 2-oxidoreductase (EC 1.1.1.81), encoded by gnl_Prokka_MAG1_2_1617006_1618583.

L-arabinose degradation IV
- NAD + Glycerate <-> H+ + NADH + Hydroxypyruvate in the cytosol. D-Glycerate:NAD+ 2-oxidoreductase (EC 1.1.1.81), encoded by gnl_Prokka_MAG1_2_1617006_1618583.

L-citrulline degradation
- Carbamoylphosphate + Ornithine <-> H+ + Phosphate + Citrulline in the cytosol. Carbamoyl-phosphate:L-ornithine carbamoyltransferase (EC 2.1.3.3), encoded by gnl_Prokka_MAG1_2_334651_335571.

benzoate degradation II (aerobic and anaerobic)
- ATP + CoA + Benzoate -> H+ + AMP + PPi + Benzoyl-CoA in the cytosol. Benzoate:CoA ligase (AMP-forming) (EC 6.2.1.25), encoded by gnl_Prokka_MAG1_2_134144_135697 or gnl_Prokka_MAG1_2_452919_451360 or gnl_Prokka_MAG1_2_66796_68646 or gnl_Prokka_MAG1_2_780874_782766 or gnl_Prokka_MAG1_2_1581786_1583243.